De Novo Triacylglycerol Biosynthesis TG(22:0/15:0/a-25:0) (SMP0036089, PW036991)

Organism: Homo sapiens
Category: Metabolic

Description:
A triglyceride (TG, triacylglycerol, TAG, or triacylglyceride) is an ester derived from glycerol and three fatty acids. Triglycerides are the main constituents of body fat in humans and other animals, as well as vegetable fat. They are also present in the blood to enable the bidirectional transference of adipose fat and blood glucose from the liver, and are a major component of human skin oils. (Wikipedia) De novo biosynthesis of triglycerides is also known as the phosphatidic acid pathway, and it is mainly associated with the liver and adipose tissue. All membrane-localized enzymes are coloured dark green in the image. First, dihydroxyacetone phosphate (or glycerone phosphate) from glycolysis is used by the cytosolic enzyme glycerol-3-phosphate dehydrogenase [NAD(+)] to synthesize sn-glycerol 3-phosphate. Second, the mitochondrial outer membrane enzyme glycerol-3-phosphate acyltransferase esterifies an acyl-group to the sn-1 position of sn-glycerol 3-phosphate to form 1-acyl-sn-glycerol 3-phosphate (lysophosphatidic acid or LPA). The next three steps are localized to the endoplasmic reticulum membrane. The enzyme 1-acyl-sn-glycerol-3-phosphate acyltransferase converts LPA into phosphatidic acid (1,2-diacyl-sn-glycerol 3-phosphate) by esterifying an acyl-group to the sn-2 position of the glycerol backbone. Next, magnesium-dependent phosphatidate phosphatase catalyzes the conversion of phosphatidic acid into diacylglycerol. Last, the enzyme diacylglycerol O-acyltransferase synthesizes triacylglycerol from diacylglycerol and a fatty acyl-CoA.

Reactions and transport:
1. NADH + Dihydroxyacetone phosphate + Hydrogen Ion => NAD + Glycerol 3-phosphate; catalyst: Glycerol-3-phosphate dehydrogenase [NAD(+)], cytoplasmic (GPD1)
2. Docosanoyl-CoA + Glycerol 3-phosphate => Coenzyme A + LPA(22:0/0:0); catalyst: Glycerol-3-phosphate acyltransferase 1, mitochondrial (GPAM)
3. Pentadecanoyl-CoA + LPA(22:0/0:0) => Coenzyme A + PA(22:0/15:0); catalyst: 1-acyl-sn-glycerol-3-phosphate acyltransferase alpha (AGPAT1)
4. Water + PA(22:0/15:0) => DG(22:0/15:0/0:0) + Phosphate; catalyst: Phosphatidate phosphatase LPIN1 (LPIN1)
5. DG(22:0/15:0/0:0) + Anteisopentacosanoyl-CoA => Coenzyme A + TG(22:0/15:0/a-25:0); catalyst: Diacylglycerol O-acyltransferase 1 (DGAT1)

Linked pathways:
Glycolysis via Dihydroxyacetone phosphate

Proteins:
Glycerol-3-phosphate acyltransferase 1, mitochondrial (GPAM, Q9HCL2); Glycerol-3-phosphate dehydrogenase [NAD(+)], cytoplasmic (GPD1, P21695); 1-acyl-sn-glycerol-3-phosphate acyltransferase alpha (AGPAT1, Q99943); Diacylglycerol O-acyltransferase 1 (DGAT1, O75907); Phosphatidate phosphatase LPIN1 (LPIN1, Q14693)

Metabolites:
Anteisopentacosanoyl-CoA; Coenzyme A; DG(22:0/15:0/0:0); Dihydroxyacetone phosphate; Docosanoyl-CoA; Glycerol 3-phosphate; Hydrogen Ion; LPA(22:0/0:0); NAD; NADH; PA(22:0/15:0); Pentadecanoyl-CoA; Phosphate; TG(22:0/15:0/a-25:0); Water

References:
PMID 18238778, PMID 21873652, PMID 16214399, PMID 8944226, PMID 24549054, PMID 7772607, PMID 14702039, PMID 17974005